blankName (saracardoso/Metabolic_Models): Retinol metabolism
Organism: Homo sapiens
63 reactions and 99 genes.

1. MAR06632, EC 1.1.1.300
   NADP+ + retinol => H+ + NADPH + retinal  (endoplasmic reticulum)
   Genes: RDH11 or DHRS9 or RDH8 or RDH10 or RDH12 or DHRS3
   KEGG R08379; MetaNetX MNXR103440

2. MAR06647, EC 1.2.1.36
   H2O + NAD+ + retinal => 2 H+ + NADH + retinoate  (endoplasmic reticulum)
   Genes: ALDH1A2 or ALDH1A1
   Rhea 16178, 16177; KEGG R02123; MetaNetX MNXR103412

3. MAR06658, EC 1.14.14.1
   H+ + NADPH + O2 + retinoate => 18-hydroxy-all-trans-retinoate + H2O + NADP+  (endoplasmic reticulum)
   Genes: CYP3A43 or CYP2D6 or CYP3A5 or CYP2C18 or CYP2E1 or CYP2J2 or CYP19A1 or CYP1B1 or CYP2C9 or CYP2C8 or CYP1A1 or CYP1A2 or CYP4B1 or CYP2U1 or CYP3A4 or CYP3A7 or CYP2C19 or CYP2S1 or CYP4F11 or CYP4Z1 or CYP4F12 or CYP4X1 or CYP4F8 or CYP2B6 or CYP2F1 or CYP2A13 or CYP2A7 or CYP2A6
   Evidence: PMID 12091498, 10823918
   KEGG R08390; MetaNetX MNXR103585

4. MAR06701, EC 1.14.-.-
   H+ + NADPH + O2 + retinoate => 4-hydroxy-all-trans-retinoate + H2O + NADP+  (endoplasmic reticulum)
   Genes: CYP26A1
   KEGG R08392

5. MAR06703, EC 1.14.-.-
   4-hydroxy-all-trans-retinoate + H+ + NADPH + O2 => 4-oxo-all-trans-retinoate + 2 H2O + NADP+  (endoplasmic reticulum)
   Genes: CYP26B1

6. MAR08713, EC 2.4.1.17
   retinoate + UDP-glucuronate => retinoyl-glucuronide + UDP  (endoplasmic reticulum)
   Genes: UGT1A1 or UGT1A8 or UGT1A10
   KEGG R02902; MetaNetX MNXR105100

7. MAR06649, EC 1.14.14.1
   H+ + NADPH + O2 + retinal => 4-OH-retinal + H2O + NADP+  (endoplasmic reticulum)
   Genes: CYP1A2
   Evidence: PMID 9647871
   MetaNetX MNXR103570

8. MAR06650
   retinal => 9-cis-retinal  (endoplasmic reticulum)
   Genes: RBP2 or RBP1
   Evidence: PMID 9647871
   MetaNetX MNXR103423

9. MAR06652, EC 1.2.1.36
   9-cis-retinal + H2O + NAD+ <=> 9-cis-retinoate + 2 H+ + NADH  (endoplasmic reticulum)
   Genes: ALDH1A2 or ALDH1A1
   Evidence: PMID 11007799, 11279029, 10559215
   Rhea 42087, 42084; MetaNetX MNXR103565

10. MAR06660
   9-cis-retinoate => retinoate  (endoplasmic reticulum)
   Evidence: PMID 9647871
   MetaNetX MNXR103714 Closed in the default model.

11. MAR06665, EC 1.14.-.-
   9-cis-retinoate + NADPH + O2 => 4-oxo-9-cis-retinoate + H+ + H2O + NADP+  (endoplasmic reticulum)
   Genes: CYP26B1
   Evidence: PMID 12091498, 10823918
   MetaNetX MNXR103583

12. MAR06669, EC 2.4.1.17
   4-oxo-9-cis-retinoate + UDP-glucuronate => 4-oxo-9-cis-retinoyl-beta-glucuronide + UDP  (endoplasmic reticulum)
   Genes: UGT2B10 or UGT2A3 or UGT2B28 or UGT3A1 or UGT2B4 or UGT1A6 or UGT3A2 or UGT2B7 or UGT2A1 or UGT2B15 or UGT2B17 or UGT2B11 or UGT1A5 or UGT1A9 or UGT1A1 or UGT1A8 or UGT1A10 or UGT1A3 or UGT1A7 or UGT1A4
   Evidence: PMID 8295481
   MetaNetX MNXR103628

13. MAR06654, EC 1.14.14.1
   9-cis-retinal + H+ + NADPH + O2 => 4-OH-9-cis-retinal + H2O + NADP+  (endoplasmic reticulum)
   Genes: CYP1A2
   Evidence: PMID 9647871
   MetaNetX MNXR103568

14. MAR06656, EC 1.14.14.1
   4-OH-9-cis-retinal + H+ + NADPH + O2 => 4-oxo-9-cis-retinal + 2 H2O + NADP+  (endoplasmic reticulum)
   Genes: CYP1A2

15. MAR06673
   13-cis-retinal <=> retinal  (endoplasmic reticulum)
   Evidence: PMID 9647871
   MetaNetX MNXR103713

16. MAR06633, EC 1.1.1.1, 1.1.1.105
   NAD+ + retinol => H+ + NADH + retinal  (endoplasmic reticulum)
   Genes: HSD17B6 or RDH5 or ADHFE1 or SDR16C5 or ADH6 or ADH1A or ADH7 or ADH1B or ADH5 or ADH4 or ADH1C
   KEGG R02124; MetaNetX MNXR103439 Closed in the default model.

17. MAR06636, EC 3.1.1.1, 3.1.1.3
   H2O + retinyl-ester => H+ + retinol + fatty acid pool  (cytosol)
   Genes: PNPLA4 or LIPE or PNPLA3 or LIPG or AADAC or DAGLA or RBP4 or CES5A or DAGLB or LIPC or CEL or CES3 or CES2 or PNLIP or PNPLA2 or LIPF or PNLIPRP1 or CES1 or PNLIPRP3 or PNLIPRP2 Closed in the default model.

18. MAR06630, EC 1.1.1.300
   NADP+ + retinol => H+ + NADPH + retinal  (cytosol)
   Genes: RDH11 or DHRS9 or RDH8 or RDH10 or RDH12 or DHRS3
   KEGG R08379; MetaNetX MNXR103440 Closed in the default model.

19. MAR06646, EC 1.2.1.36
   H2O + NAD+ + retinal => 2 H+ + NADH + retinoate  (cytosol)
   Genes: ALDH1A2 or ALDH1A1
   Rhea 16178, 16177; KEGG R02123; MetaNetX MNXR103412 Closed in the default model.

20. MAR06657, EC 1.14.14.1
   H+ + NADPH + O2 + retinoate => 18-hydroxy-all-trans-retinoate + H2O + NADP+  (cytosol)
   Genes: CYP3A43 or CYP2D6 or CYP3A5 or CYP2C18 or CYP2E1 or CYP2J2 or CYP19A1 or CYP1B1 or CYP2C9 or CYP2C8 or CYP1A1 or CYP1A2 or CYP4B1 or CYP2U1 or CYP3A4 or CYP3A7 or CYP2C19 or CYP2S1 or CYP4F11 or CYP4Z1 or CYP4F12 or CYP4X1 or CYP4F8 or CYP2B6 or CYP2F1 or CYP2A13 or CYP2A7 or CYP2A6
   Evidence: PMID 12091498, 10823918
   KEGG R08390; MetaNetX MNXR103585

21. MAR06700, EC 1.14.-.-
   H+ + NADPH + O2 + retinoate => 4-hydroxy-all-trans-retinoate + H2O + NADP+  (cytosol)
   Genes: CYP26A1
   KEGG R08392

22. MAR06702, EC 1.14.-.-
   4-hydroxy-all-trans-retinoate + H+ + NADPH + O2 => 4-oxo-all-trans-retinoate + 2 H2O + NADP+  (cytosol)
   Genes: CYP26B1

23. MAR08698
   2 H+ + NADPH + retinoate => H2O + NADP+ + retinal  (cytosol)
   MetaNetX MNXR103413 Closed in the default model.

24. MAR06648, EC 1.14.14.1
   H+ + NADPH + O2 + retinal => 4-OH-retinal + H2O + NADP+  (cytosol)
   Genes: CYP1A2
   Evidence: PMID 9647871
   MetaNetX MNXR103569

25. MAR06651
   retinal => 11-cis-retinal  (cytosol)
   Genes: RBP2 or RBP1
   KEGG R02126; MetaNetX MNXR103422 Closed in the default model.

26. MAR06638, EC 1.1.1.105
   11-cis-retinal + H+ + NADH => 11-cis-retinol + NAD+  (cytosol)
   Genes: HSD17B6 or RDH5 or RDH16 or RLBP1 or DHRS4 or SDR16C5 or DHRS4L2 or RBP3
   Rhea 42063, 42060; KEGG R03048; MetaNetX MNXR107910 Closed in the default model.

27. MAR08711
   11-cis-retinol <=> retinol  (cytosol)
   KEGG R02369; MetaNetX MNXR104002

28. MAR06631, EC 1.1.1.1, 1.1.1.105
   NAD+ + retinol => H+ + NADH + retinal  (cytosol)
   Genes: HSD17B6 or RDH5 or ADHFE1 or SDR16C5 or ADH6 or ADH1A or ADH7 or ADH1B or ADH5 or ADH4 or ADH1C
   KEGG R02124; MetaNetX MNXR103439

29. MAR06690
   APE + H+ + H2O <=> PE-LD pool + retinal  (cytosol)

30. MAR06691
   A2PE-H2 + H2O <=> APE + H+ + retinal  (cytosol)

31. MAR06634, EC 1.14.-.-
   NADPH + O2 + retinol => 4-oxoretinol + H+ + H2O + NADP+  (cytosol)
   Genes: CYP26A1

32. MAR06641, EC 1.14.-.-
   H+ + NADPH + O2 + retinol => 4-hydroxyvitamin A1 + H2O + NADP+  (cytosol)
   Genes: CYP26B1
   Evidence: PMID 9581846
   MetaNetX MNXR103582

33. MAR06643
   retinol => 9-cis-retinol  (cytosol)
   Genes: RBP2 or RBP1

34. MAR06644, EC 1.1.1.105
   9-cis-retinal + H+ + NADH <=> 9-cis-retinol + NAD+  (cytosol)
   Genes: HSD17B6 or RDH5 or RDH16 or RLBP1 or DHRS4 or SDR16C5 or DHRS4L2 or RBP3
   Rhea 42055, 42052; KEGG R08382

35. MAR06645
   retinol => 13-cis-retinol  (cytosol)
   Genes: RBP2 or RBP1

36. MAR08710, EC 1.1.1.315
   13-cis-retinal + H+ + NADH <=> 13-cis-retinol + NAD+  (cytosol)
   Genes: RDH5
   Rhea 42059, 42056; MetaNetX MNXR103443

37. MAR08709, EC 1.1.1.105
   11-cis-retinal + H+ + NADPH => 11-cis-retinol + NADP+  (cytosol)
   Genes: HSD17B6 or RDH5 or RDH16 or RLBP1 or DHRS4 or SDR16C5 or DHRS4L2 or RBP3
   Rhea 54915, 54912; KEGG R08380; MetaNetX MNXR96890 Closed in the default model.

38. MAR08700
   H+ + NADPH + O2 + retinoate => 4-hydroxyretinoic acid + H2O + NADP+  (cytosol)
   Genes: CYP2J2 or CYP2C9 or CYP2C8
   KEGG R08392; MetaNetX MNXR103421 Closed in the default model.

39. MAR06637, EC 3.1.1.64
   H2O + retinyl-ester => 11-cis-retinol + H+ + fatty acid pool  (cytosol)
   Genes: RPE65
   KEGG R08388; MetaNetX MNXR111933 Closed in the default model.

40. MAR06642, EC 1.14.-.-
   H+ + NADPH + O2 + retinol => 4-hydroxyvitamin A1 + H2O + NADP+  (endoplasmic reticulum)
   Genes: CYP26B1
   Evidence: PMID 9581846
   MetaNetX MNXR103582

41. MAR06653, EC 1.14.14.1
   9-cis-retinal + H+ + NADPH + O2 => 4-OH-9-cis-retinal + H2O + NADP+  (cytosol)
   Genes: CYP1A2
   Evidence: PMID 9647871
   MetaNetX MNXR103567

42. MAR06655, EC 1.14.14.1
   4-OH-9-cis-retinal + H+ + NADPH + O2 => 4-oxo-9-cis-retinal + 2 H2O + NADP+  (cytosol)
   Genes: CYP1A2

43. MAR06659
   9-cis-retinoate => retinoate  (cytosol)
   Evidence: PMID 9647871
   MetaNetX MNXR103714 Closed in the default model.

44. MAR06664, EC 1.14.-.-
   9-cis-retinoate + NADPH + O2 => 4-oxo-9-cis-retinoate + H+ + H2O + NADP+  (cytosol)
   Genes: CYP26B1
   Evidence: PMID 12091498, 10823918
   MetaNetX MNXR103583

45. MAR06668, EC 2.4.1.17
   4-oxo-9-cis-retinoate + UDP-glucuronate <=> 4-oxo-9-cis-retinoyl-beta-glucuronide + UDP  (cytosol)
   Genes: UGT2B10 or UGT2A3 or UGT2B28 or UGT3A1 or UGT2B4 or UGT1A6 or UGT3A2 or UGT2B7 or UGT2A1 or UGT2B15 or UGT2B17 or UGT2B11 or UGT1A5 or UGT1A9 or UGT1A1 or UGT1A8 or UGT1A10 or UGT1A3 or UGT1A7 or UGT1A4
   Evidence: PMID 8295481

46. MAR06672
   13-cis-retinal => retinal  (cytosol)
   Evidence: PMID 9647871
   MetaNetX MNXR103713 Closed in the default model.

47. MAR06674, EC 1.2.1.36
   13-cis-retinal + H2O + NAD+ => 2 H+ + NADH + retinoate  (endoplasmic reticulum)
   Genes: ALDH1A2 or ALDH1A1
   Evidence: PMID 10559215
   MetaNetX MNXR103783 Closed in the default model.

48. MAR06675, EC 1.2.1.36
   13-cis-retinal + H2O + NAD+ => 13-cis-retinoate + 2 H+ + NADH  (cytosol)
   Genes: ALDH1A2 or ALDH1A1
   Evidence: PMID 10559215, 11007799
   MetaNetX MNXR103414 Closed in the default model.

49. MAR06661
   13-cis-retinoate => retinoate  (cytosol)
   Genes: GSTM1
   Evidence: PMID 9647871 Closed in the default model.

50. MAR06679, EC 2.4.1.17
   13-cis-retinoate + UDP-glucuronate => 13-cis-retinoyl-glucuronide + UDP  (cytosol)
   Genes: UGT2B10 or UGT2A3 or UGT2B28 or UGT3A1 or UGT2B4 or UGT1A6 or UGT3A2 or UGT2B7 or UGT2A1 or UGT2B15 or UGT2B17 or UGT2B11 or UGT1A5 or UGT1A9 or UGT1A1 or UGT1A8 or UGT1A10 or UGT1A3 or UGT1A7 or UGT1A4
   Evidence: PMID 10702251

51. MAR06687, EC 1.14.-.-
   13-cis-retinoate + H+ + NADPH + O2 => 5,8-epoxy-13-cis-retinoate + H2O + NADP+  (cytosol)
   Genes: CYP26B1
   Evidence: PMID 11221542
   MetaNetX MNXR103639

52. MAR06676, EC 1.2.1.36
   13-cis-retinal + H2O + NAD+ <=> 13-cis-retinoate + 2 H+ + NADH  (endoplasmic reticulum)
   Genes: ALDH1A2 or ALDH1A1
   Evidence: PMID 10559215, 11007799
   MetaNetX MNXR103414

53. MAR06662
   13-cis-retinoate => retinoate  (endoplasmic reticulum)
   Evidence: PMID 9647871
   MetaNetX MNXR103424 Closed in the default model.

54. MAR06680, EC 2.4.1.17
   13-cis-retinoate + UDP-glucuronate => 13-cis-retinoyl-beta-D-glucuronide + UDP  (endoplasmic reticulum)
   Genes: UGT2B10 or UGT2A3 or UGT2B28 or UGT3A1 or UGT2B4 or UGT1A6 or UGT3A2 or UGT2B7 or UGT2A1 or UGT2B15 or UGT2B17 or UGT2B11 or UGT1A5 or UGT1A9 or UGT1A1 or UGT1A8 or UGT1A10 or UGT1A3 or UGT1A7 or UGT1A4
   Evidence: PMID 10702251

55. MAR06682, EC 1.14.-.-
   13-cis-retinoate + H+ + NADPH + O2 => 4-oxo-13-cis-retinoate + H2O + NADP+  (endoplasmic reticulum)
   Genes: CYP26B1
   Evidence: PMID 12091498, 10823918
   MetaNetX MNXR103584

56. MAR08717, EC 2.4.1.17
   13-cis-retinoate + UDP-glucuronate => 13-cis-retinoyl-glucuronide + UDP  (endoplasmic reticulum)
   Genes: UGT1A1 or UGT1A8 or UGT1A10
   MetaNetX MNXR105101 Closed in the default model.

57. MAR06677, EC 1.14.-.-
   13-cis-retinal + H+ + NADPH + O2 => 4-OH-13-cis-retinal + H2O + NADP+  (cytosol)
   Genes: CYP26A1
   Evidence: PMID 9647871
   MetaNetX MNXR103566

58. MAR06678, EC 1.14.-.-
   13-cis-retinal + H+ + NADPH + O2 => 4-OH-13-cis-retinal + H2O + NADP+  (endoplasmic reticulum)
   Genes: CYP26A1
   Evidence: PMID 9647871
   MetaNetX MNXR103566

59. MAR06692
   A2PE-H2 + FAD <=> A2PE + FADH2  (cytosol)

60. MAR06693
   A2PE + H2O <=> H+ + N-retinylidene-N-retinylethanolamine + phosphatidate-LD-PE pool  (cytosol)

61. MAR08697, EC 3.1.6.14
   beta-carotene + O2 => 2 retinal  (cytosol)
   Genes: BCO1
   KEGG R00032; MetaNetX MNXR96222

62. MAR08699
   13-cis-retinal + H2O + NADP+ => 13-cis-retinoate + 2 H+ + NADPH  (cytosol)
   MetaNetX MNXR103415 Closed in the default model.

63. MAR08702
   9-cis-retinal => retinal  (cytosol)
   MetaNetX MNXR103423 Closed in the default model.

Genes: RDH11, DHRS9, RDH8, RDH10, RDH12, DHRS3, HSD17B6, RDH5, ADHFE1, SDR16C5, ADH6, ADH1A, ADH7, ADH1B, ADH5, ADH4, ADH1C, CYP26A1, PNPLA4, LIPE, PNPLA3, LIPG, AADAC, DAGLA, RBP4, CES5A, DAGLB, LIPC, CEL, CES3, CES2, PNLIP, PNPLA2, LIPF, PNLIPRP1, CES1, PNLIPRP3, PNLIPRP2, RPE65, RDH16, RLBP1, DHRS4, DHRS4L2, RBP3, CYP26B1, RBP2, RBP1, ALDH1A2, ALDH1A1, CYP1A2, CYP3A43, CYP2D6, CYP3A5, CYP2C18, CYP2E1, CYP2J2, CYP19A1, CYP1B1, CYP2C9, CYP2C8, CYP1A1, CYP4B1, CYP2U1, CYP3A4, CYP3A7, CYP2C19, CYP2S1, CYP4F11, CYP4Z1, CYP4F12, CYP4X1, CYP4F8, CYP2B6, CYP2F1, CYP2A13, CYP2A7, CYP2A6, GSTM1, UGT2B10, UGT2A3, UGT2B28, UGT3A1, UGT2B4, UGT1A6, UGT3A2, UGT2B7, UGT2A1, UGT2B15, UGT2B17, UGT2B11, UGT1A5, UGT1A9, UGT1A1, UGT1A8, UGT1A10, UGT1A3, UGT1A7, UGT1A4, BCO1